AGORA 1.03 Gemella sanguinis M325: Purine catabolism
Organism: Gemella sanguinis M325
7 reactions and 6 genes.

reaction | equation | compartment | EC | gene rule | PMID
5AIZCDC: 5aizc decarboxylase | 5-amino-1-(5-phospho-D-ribosyl)imidazole-4-carboxylate + H+ → 5-amino-1-(5-phospho-D-ribosyl)imidazole + CO2 | cytosol | - | ((g.2335.peg.1144) and (g.2335.peg.1277)) or ((g.2335.peg.1277)) or ((g.2335.peg.1144)) | -
PUNP2: Purine-Nucleoside Phosphorylase (Deoxyadenosine) | 2-deoxyadenosine + phosphate ⇌ 2-Deoxy-D-ribose 1-phosphate + Adenine | cytosol | 2.4.2.1 | g.2335.peg.1156 or g.2335.peg.765 | -
PUNP4: Purine-Nucleoside Phosphorylase (Deoxyguanosine) | Deoxyguanosine + phosphate ⇌ 2-Deoxy-D-ribose 1-phosphate + Guanine | cytosol | 2.4.2.1, 2.4.2.4 | g.2335.peg.765 or g.2335.peg.1156 | -
PUNP6: Purine-Nucleoside Phosphorylase (Deoxyinosine) | Deoxyinosine + phosphate ⇌ 2-Deoxy-D-ribose 1-phosphate + Hypoxanthine | cytosol | 2.4.2.1, 2.4.2.4 | g.2335.peg.1156 or g.2335.peg.765 | -
PUNP5: Purine-Nucleoside Phosphorylase (Inosine) | Inosine + phosphate ⇌ Hypoxanthine + alpha-D-Ribose 1-phosphate | cytosol | 2.4.2.1, 2.4.2.15 | g.2335.peg.1156 or g.2335.peg.765 | -
PUNP3: Purine-Nucleoside Phosphorylase (Guanosine) | Guanosine + phosphate ⇌ Guanine + alpha-D-Ribose 1-phosphate | cytosol | 2.4.2.1, 2.4.2.15 | g.2335.peg.765 or g.2335.peg.1156 | -
XPPTr: Xanthine phosphoribosyltransferase, reversible | Diphosphate + Xanthosine 5-phosphate ⇌ 5-Phospho-alpha-D-ribose 1-diphosphate + Xanthine | cytosol | - | ((g.2335.peg.1130)) or ((g.2335.peg.1467)) | -

Genes: g.2335.peg.1144, g.2335.peg.1277, g.2335.peg.1156, g.2335.peg.765, g.2335.peg.1130, g.2335.peg.1467